One subsystem of AGORA2 Staphylococcus epidermidis NIH04008, a genome-scale metabolic model of Staphylococcus epidermidis NIH04008, version 2.01: 6 reactions and 5 genes.

1. ATP:1D-Myo-Inositol-1, 3, 4, 6-Tetrakisphosphate 5-Phosphotransferase, EC 2.7.1.140
   ATP + myo-inositol 1,3,4,6-tetrakisphosphate(8-) -> ADP + H+ + myo-inositol 1,3,4,5,6-pentakisphosphate(10-)  (cytosol)
   Genes: WP_001829786.1 or HMPREF9972_RS11775

2. myo-Inositol-hexakisphosphate 6-phosphohydrolase
   H2O + myo-inositol hexakisphosphate(12-) <-> myo-inositol 1,3,4,5,6-pentakisphosphate(10-) + phosphate  (cytosol)
   Genes: HMPREF9972_RS09795

3. Myo-Inositol 1-Phosphatase, EC 3.1.3.25
   H2O + 1D-myo-inositol 1-phosphate(2-) -> myo-inositol + phosphate  (cytosol)
   Genes: HMPREF9972_RS04150

4. Myo-Inositol 3-Phosphatase, EC 3.1.3.25
   H2O + 1D-myo-inositol 3-phosphate(2-) -> myo-inositol + phosphate  (cytosol)
   Genes: HMPREF9972_RS04150

5. Myo-Inositol 4-Phosphatase, EC 3.1.3.25
   H2O + 1D-myo-inositol 4-phosphate(2-) -> myo-inositol + phosphate  (cytosol)
   Genes: HMPREF9972_RS04150

6. ATP:1-phosphatidyl-1D-myo-inositol-4-phosphate 5-phosphotransferase
   ATP + 1-phosphatidyl-1D-myo-inositol 4-phosphate(3-) <-> ADP + H+ + phosphatidylinositol 4,5-bisphosphate  (cytosol)
   Genes: EQW00_RS06565

Subsystem: Inositol phosphate metabolism